Exchange and demand reactions in an organism or community that the file does not name
Subsystem of CL_bin_20_pep (JianfengLiu1/Biohydrogen_GEMs_iMeta), a genome-scale metabolic model of an organism or community that the file does not name. It holds 8 reactions.

Boundary reactions, extracellular space, both ways: 5-Dehydro-D-gluconate; Propanoyl phosphate; Alpha,alpha'-Trehalose 6-phosphate.

Boundary reactions, cytosol, leaves the system: 5-Methylthio-5-deoxy-D-ribulose 1-phosphate; 2-Octaprenyl-6-hydroxyphenol; Aminoacetaldehyde; Molybdate; Siroheme.